Thiamine metabolism in Thermanaerovibrio acidaminovorans DSM 6589
Subsystem of KBase model GCF_000024905.1, a genome-scale metabolic model of Thermanaerovibrio acidaminovorans DSM 6589. It holds 7 reactions and 5 genes.
The model file names no subsystems; reactions are grouped by the subsystem or pathway that their identifiers have in BiGG, VMH, KEGG or MetaCyc, so a group may be only a fragment of its pathway.

1. ATP:4-amino-5-hydroxymethyl-2-methylpyrimidine 5-phosphotransferase (rxn02484_c0), EC 2.7.1.49
   ATP + Toxopyrimidine ⇌ ADP + H+ + 4-Amino-5-phosphomethyl-2-methylpyrimidine  (cytosol)
   Genes: Taci_1709

2. ATP:4-amino-2-methyl-5-phosphomethylpyrimidine phosphotransferase (rxn03108_c0), EC 2.7.4.7
   ATP + H+ + 4-Amino-5-phosphomethyl-2-methylpyrimidine ⇌ ADP + 4-Amino-2-methyl-5-diphosphomethylpyrimidine  (cytosol)
   Genes: Taci_1709

3. 2-methyl-4-amino-5-hydroxymethylpyrimidine-diphosphate:4-methyl-5-(2-phosphoethyl)-thiazole 2-methyl-4-aminopyridine-5-methenyltransferase (rxn02305_c0), EC 2.5.1.3
   4-Methyl-5--2-phosphoethyl-thiazole + 4-Amino-2-methyl-5-diphosphomethylpyrimidine ⇌ PPi + Thiamine phosphate  (cytosol)
   Genes: Taci_1711

4. ATP:thiamin-phosphate phosphotransferase (rxn00438_c0), EC 2.7.4.16
   ATP + H+ + Thiamine phosphate → ADP + TPP  (cytosol)

5. ATP:thiamine diphosphotransferase (rxn00440_c0), EC 2.7.6.2
   ATP + Thiamin ⇌ AMP + TPP + H+  (cytosol)
   Genes: Taci_0906

6. 1-Deoxy-D-xylulose-5-phosphate pyruvate-lyase (carboxylating) (rxn03909_c0), EC 2.2.1.7
   Pyruvate + H+ + Glyceraldehyde3-phosphate → CO2 + 1-deoxy-D-xylulose5-phosphate  (cytosol)
   Genes: Taci_0902

7. ATP:4-methyl-5-(2-hydroxyethyl)-thiazole 2-phosphotransferase (rxn03075_c0), EC 2.7.1.50
   ATP + 4-Methyl-5--2-hydroxyethyl-thiazole ⇌ ADP + H+ + 4-Methyl-5--2-phosphoethyl-thiazole  (cytosol)
   Genes: Taci_1710